Transport reactions in Homo sapiens (part 18 of 21)
Subsystem of blankName (saracardoso/Metabolic_Models), a genome-scale metabolic model of Homo sapiens. It holds 4034 reactions and 586 genes.

3365. Transport of Squalene, Endoplasmatic Reticulum, within Chylomicron
   squalene [endoplasmic reticulum] -> squalene [cytosol]
   Evidence: PMID 10998465 Closed in the default model.

3366. Transport of Squalene, Extracellular Space, within Chylomicron
   squalene [cytosol] -> squalene [extracellular]
   Evidence: PMID 10998465

3367. Transport of 5-Guanidino-2-Oxopentanoic Acid, Peroxisomal
   5-guanidino-2-oxopentanoate [peroxisome] <-> 5-guanidino-2-oxopentanoate [cytosol]

3368. Transport of 5-Guanidino-2-Oxopentanoic Acid, Extracellular
   5-guanidino-2-oxopentanoate [cytosol] <-> 5-guanidino-2-oxopentanoate [extracellular]

3369. Transport of 3Beta-Hydroxyandrost-5-En-17-One
   ATP [cytosol] + dehydroepiandrosterone [cytosol] + H2O [cytosol] -> ADP [cytosol] + H+ [cytosol] + Pi [cytosol] + dehydroepiandrosterone [extracellular]
   Evidence: PMID 15448171

3370. Transport of 16Alpha-Hydroxydehydroepiandrosterone, Endoplasmatic Reticulum
   16alpha-hydroxydehydroepiandrosterone [endoplasmic reticulum] + ATP [cytosol] + H2O [cytosol] -> ADP [cytosol] + H+ [cytosol] + Pi [cytosol] + 16alpha-hydroxydehydroepiandrosterone [cytosol]
   Evidence: PMID 15290871

3371. Transport of 16Alpha-Hydroxydehydroepiandrosterone, Extracellular
   ATP [cytosol] + H2O [cytosol] + 16alpha-hydroxydehydroepiandrosterone [cytosol] -> ADP [cytosol] + H+ [cytosol] + Pi [cytosol] + 16alpha-hydroxydehydroepiandrosterone [extracellular]
   Genes: ABCB1
   Evidence: PMID 15290871

3372. Transport of 5Alpha-Androstane-3, 17-Dione, Endoplasmatic Reticulum
   5alpha-androstane-3,17-dione [endoplasmic reticulum] + ATP [cytosol] + H2O [cytosol] -> 5alpha-androstane-3,17-dione [cytosol] + ADP [cytosol] + H+ [cytosol] + Pi [cytosol]
   Evidence: PMID 15290871

3373. Transport of 5Alpha-Androstane-3, 17-Dione, Extracellular
   5alpha-androstane-3,17-dione [cytosol] + ATP [cytosol] + H2O [cytosol] -> ADP [cytosol] + H+ [cytosol] + Pi [cytosol] + 5alpha-androstane-3,17-dione [extracellular]
   Genes: ABCB1
   Evidence: PMID 15290871

3374. Transport of Estrone, Extracellular
   ATP [cytosol] + estrone [cytosol] + H2O [cytosol] -> ADP [cytosol] + H+ [cytosol] + Pi [cytosol] + estrone [extracellular]
   Evidence: PMID 15290871, 11105986

3375. Transport of 2-Hydroxyestrone, Extracellular
   2-hydroxyestrone [cytosol] + ATP [cytosol] + H2O [cytosol] -> ADP [cytosol] + H+ [cytosol] + Pi [cytosol] + 2-hydroxyestrone [extracellular]
   Evidence: PMID 15290871, 11105986

3376. Transport of Cholesterol-Ester-Palm, Endoplasmatic Reticulum, within Lipoproteins
   cholesterol-ester-palm [endoplasmic reticulum] -> cholesterol-ester-palm [cytosol]
   Evidence: PMID 10998465 Closed in the default model.

3377. Transport of Cholesterol-Ester-Palm, Extracellular Space, within Lipoproteins
   cholesterol-ester-palm [cytosol] -> cholesterol-ester-palm [extracellular]
   Evidence: PMID 10998465 Closed in the default model.

3378. Transport of (24S)-24-Hydroxycholesterol, Endoplasmatic Reticulum, within Lipoproteins
   24-hydroxycholesterol [endoplasmic reticulum] -> 24-hydroxycholesterol [cytosol]
   Evidence: PMID 10998465 Closed in the default model.

3379. Transport of (24S)-24-Hydroxycholesterol, Extracellular Space, within Lipoproteins
   24-hydroxycholesterol [cytosol] -> 24-hydroxycholesterol [extracellular]
   Evidence: PMID 10998465

3380. Transport of 25-Hydroxycholesterol, Endoplasmatic Reticulum, within Lipoproteins
   25-hydroxycholesterol [endoplasmic reticulum] -> 25-hydroxycholesterol [cytosol]
   Evidence: PMID 10998465

3381. Transport of 25-Hydroxycholesterol, Extracellular Space, within Lipoproteins
   25-hydroxycholesterol [cytosol] -> 25-hydroxycholesterol [extracellular]
   Evidence: PMID 10998465

3382. Transport of Desmosterol, Endoplasmatic Reticulum, within Lipoproteins
   desmosterol [endoplasmic reticulum] -> desmosterol [cytosol]
   Evidence: PMID 10998465 Closed in the default model.

3383. Transport of Desmosterol, Extracellular Space, within Lipoproteins
   desmosterol [cytosol] -> desmosterol [extracellular]
   Evidence: PMID 10998465

3384. Transport of 3-Iodo-L-Tyrosine
   3-iodo-L-tyrosine [cytosol] + Na+ [extracellular] <-> Na+ [cytosol] + 3-iodo-L-tyrosine [extracellular]

3385. Transport of 3, 5-Diiodo-L-Tyrosine
   3,5-diiodo-L-tyrosine [cytosol] + Na+ [extracellular] <-> Na+ [cytosol] + 3,5-diiodo-L-tyrosine [extracellular]

3386. Transport of 13-Cis-Retinoate
   13-cis-retinoate [cytosol] <-> 13-cis-retinoate [extracellular]

3387. Transport of 9-Cis-Retinoate
   9-cis-retinoate [cytosol] <-> 9-cis-retinoate [extracellular]

3388. 2, 5-Dihydroxybenzoate Diffusion, Cytosol
   2,5-dihydroxybenzoate [cytosol] <-> 2,5-dihydroxybenzoate [extracellular]

3389. Formyl-N-Acetyl-5-Methoxykynurenamine Diffusion, Cytosol
   formyl-N-acetyl-5-methoxykynurenamine [cytosol] <-> formyl-N-acetyl-5-methoxykynurenamine [extracellular]

3390. Peroxynitrite Diffusion, Cytosol
   peroxynitrite [cytosol] <-> peroxynitrite [extracellular]
   Evidence: PMID 19267456

3391. Transport of HomocysteineThiolactone
   homocysteine-thiolactone [cytosol] <-> homocysteine-thiolactone [extracellular]
   Evidence: PMID 22406444

3392. Transport (ATP-Dependent) into Extracellular Space
   ATP [cytosol] + gamma-glutamyl-cysteine [cytosol] + H2O [cytosol] -> ADP [cytosol] + H+ [cytosol] + Pi [cytosol] + gamma-glutamyl-cysteine [extracellular]
   Evidence: PMID 12897433

3393. Melatonin Diffusion, Cytosol
   melatonin [cytosol] -> melatonin [extracellular]
   Evidence: PMID 15649735

3394. 6-Hydroxymelatonin Diffusion, Cytosol
   6-hydroxymelatonin [cytosol] -> 6-hydroxymelatonin [extracellular]

3395. Assumed Passive Diffusion into Extracellular Space
   picolinic acid [cytosol] <-> picolinic acid [extracellular]

3396. Assumed Passive Diffusion into Extracellular Space
   uroporphyrin I [cytosol] <-> uroporphyrin I [extracellular]

3397. Assumed Passive Diffusion into Extracellular Space
   porphobilinogen [cytosol] <-> porphobilinogen [extracellular]

3398. Assumed Passive Diffusion into Extracellular Space
   propane-1,2-diol [cytosol] <-> propane-1,2-diol [extracellular]

3399. Assumed Passive Diffusion into Extracellular Space
   S-adenosylmethioninamine [cytosol] -> S-adenosylmethioninamine [extracellular]
   Evidence: PMID 12031851 Closed in the default model.

3400. Assumed Passive Diffusion into Extracellular Space
   L-xylulose [cytosol] <-> L-xylulose [extracellular]

3401. Assumed Passive Diffusion into Extracellular Space
   D-xylulose [cytosol] <-> D-xylulose [extracellular]

3402. Assumed Passive Diffusion into Extracellular Space
   D-gluconic acid [cytosol] <-> D-gluconic acid [extracellular]

3403. Assumed Passive Diffusion into Extracellular Space
   malonic-dialdehyde [cytosol] <-> malonic-dialdehyde [extracellular]
   Evidence: PMID 7132582

3404. Assumed Passive Diffusion into Extracellular Space
   imidazole-4-acetate [extracellular] <-> imidazole-4-acetate [cytosol]

3405. Passive Diffusion into Extracellular Space
   sphinganine [extracellular] <-> sphinganine [cytosol]
   Evidence: PMID 16009329, 25133174

3406. MAR08737
   sphinganine [cytosol] <-> sphinganine [endoplasmic reticulum]

3407. Assumed Passive Diffusion into Extracellular Space
   2-arachidonoylglycerol [cytosol] <-> 2-arachidonoylglycerol [extracellular]
   Evidence: PMID 16808043, 25817877

3408. Transport (ATP-Dependent) into Extracellular Space
   12,13-hydroxyoctadec-9(z)-enoate [cytosol] + ATP [cytosol] + H2O [cytosol] -> ADP [cytosol] + H+ [cytosol] + Pi [cytosol] + 12,13-hydroxyoctadec-9(z)-enoate [extracellular]
   Evidence: PMID 9831619, 5555776, 23104810

3409. Transport (ATP-Dependent) into Extracellular Space
   9,10-hydroxyoctadec-12(Z)-enoate [cytosol] + ATP [cytosol] + H2O [cytosol] -> ADP [cytosol] + H+ [cytosol] + Pi [cytosol] + 9,10-hydroxyoctadec-12(Z)-enoate [extracellular]
   Evidence: PMID 9831619, 5555776, 23104810

3410. Transport to Extracellular Space
   fructose-1,6-bisphosphate [cytosol] <-> fructose-1,6-bisphosphate [extracellular]

3411. Transport of Cocaine
   cocaine [extracellular] <-> cocaine [cytosol]

3412. Transport of Cocaine, Endoplasmic Reticulum
   cocaine [cytosol] <-> cocaine [endoplasmic reticulum]

3413. Transport of 5-Amino-2-Oxopentanoic Acid, Peroxisome
   5-amino-2-oxopentanoic acid [peroxisome] <-> 5-amino-2-oxopentanoic acid [cytosol]

3414. Transport of 5-Amino-2-Oxopentanoic Acid, Extracellular
   5-amino-2-oxopentanoic acid [cytosol] <-> 5-amino-2-oxopentanoic acid [extracellular]

3415. Transport of Lanosterol, Endoplasmic Reticulum
   lanosterol [endoplasmic reticulum] -> lanosterol [cytosol] Closed in the default model.

3416. Transport of Lanosterol
   lanosterol [cytosol] -> lanosterol [extracellular]
   Evidence: PMID 10998465

3417. Dopamine 4-0-Sulfate Transport (Diffusion)
   Dopamine 4-O-Sulphate [cytosol] -> Dopamine 4-O-Sulphate [extracellular]
   Evidence: PMID 23826355

3418. Dopamine 4-O-Glucuronide Transport, EC 3.6.3.44
   ATP [cytosol] + H2O [cytosol] + Dopamine-4-O-Glucuronide [cytosol] -> ADP [cytosol] + H+ [cytosol] + Pi [cytosol] + Dopamine-4-O-Glucuronide [extracellular]
   Genes: ABCC1

3419. Dopamine 3-O-Glucuronide Transport, EC 3.6.3.44
   ATP [cytosol] + H2O [cytosol] + Dopamine-3-O-Glucuronide [cytosol] -> ADP [cytosol] + H+ [cytosol] + Pi [cytosol] + Dopamine-3-O-Glucuronide [extracellular]
   Genes: ABCC1
   Evidence: PMID 8640791

3420. Transport of 5-S-Glutathionyl-L-Dopa, EC 3.6.3.44
   5-S-glutathionyl-L-dopa [cytosol] + ATP [cytosol] + H2O [cytosol] -> ADP [cytosol] + H+ [cytosol] + Pi [cytosol] + 5-S-glutathionyl-L-dopa [extracellular]
   Genes: RALBP1 or ABCC1
   Evidence: PMID 9164836

3421. Transport of 5-S-Cysteinyldopa
   5-S-cysteinyldopa [cytosol] -> 5-S-cysteinyldopa [extracellular] Closed in the default model.

3422. Transport of 4-S-Glutathionyl-5, 6-Dihydroxyindoline
   ATP [cytosol] + H2O [cytosol] + 4-S-Glutathionyl-5,6-Dihydroxyindoline [cytosol] -> ADP [cytosol] + H+ [cytosol] + Pi [cytosol] + 4-S-Glutathionyl-5,6-Dihydroxyindoline [extracellular] Closed in the default model.

3423. Transport of 5-S-Cysteinyldopamine
   5-S-Cysteinyldopamine [cytosol] -> 5-S-Cysteinyldopamine [extracellular] Closed in the default model.

3424. Transport of 5-S-Glutathionyl-Dopamine, EC 3.6.3.44
   5-S-glutathionyl-dopamine [cytosol] + ATP [cytosol] + H2O [cytosol] -> ADP [cytosol] + H+ [cytosol] + Pi [cytosol] + 5-S-glutathionyl-dopamine [extracellular]
   Genes: RALBP1 or ABCC1

3425. Transport of 6, 7-Dihydroxy-1, 2, 3, 4-Tetrahydroisoquinoline
   6,7-dihydroxy-1,2,3,4-tetrahydroisoquinoline [cytosol] -> 6,7-dihydroxy-1,2,3,4-tetrahydroisoquinoline [extracellular]
   Evidence: PMID 8420138 Closed in the default model.

3426. Transport of 6, 7-Dihydroxy-1, 2, 3, 4-Tetrahydroisoquinoline
   1,2-dehydrosalsolinol [cytosol] -> 1,2-dehydrosalsolinol [extracellular]
   Evidence: PMID 8420138 Closed in the default model.

3427. Ganglioside Ga1 (Asialo Gm1) Endocytosis
   GA1 [extracellular] -> GA1 [lysosome]

3428. Lactosylceramide Endocytosis
   Galactosyl Glucosyl Ceramide [extracellular] -> Galactosyl Glucosyl Ceramide [Golgi apparatus] Closed in the default model.

3429. Lactosylceramide Endocytosis
   Galactosyl Glucosyl Ceramide [extracellular] -> Galactosyl Glucosyl Ceramide [lysosome] Closed in the default model.

3430. Ganglioside Gd3 Endocytosis
   GD3 [extracellular] -> GD3 [Golgi apparatus]

3431. Ganglioside Gd3 Endocytosis
   GD3 [extracellular] -> GD3 [lysosome] Closed in the default model.

3432. Transport of Gd3, Lysosomal
   GD3 [lysosome] -> GD3 [cytosol]

3433. Ganglioside Gm1 Endocytosis
   Ganglioside Gm1 [extracellular] -> Ganglioside Gm1 [lysosome] Closed in the default model.

3434. Ganglioside Gm2 Endocytosis
   GM2 [extracellular] -> GM2 [Golgi apparatus]

3435. Ganglioside Gm2 Endocytosis
   GM2 [extracellular] -> GM2 [lysosome]

3436. Omega Hydroxy Testosterone Transport
   19-hydroxytestosterone [cytosol] -> 19-hydroxytestosterone [endoplasmic reticulum] Closed in the default model.

3437. UDPgalactose Transport (Nuclear)
   UDP-galactose [cytosol] -> UDP-galactose [nucleus] Closed in the default model.

3438. UDPgalactose Transport, Endoplasmatic Reticulum
   UDP-galactose [cytosol] -> UDP-galactose [endoplasmic reticulum] Closed in the default model.

3439. Fatty Acid Intracellular Transport, Mitochondrial
   (9Z,12Z,15Z,18Z)-tetracosatetraenoyl-CoA [cytosol] <-> (9Z,12Z,15Z,18Z)-tetracosatetraenoyl-CoA [mitochondria]

3440. Fatty Acid Intracellular Transport, Mitochondrial
   (6Z,9Z,12Z,15Z,18Z)-tetracosapentaenoyl-CoA [cytosol] <-> (6Z,9Z,12Z,15Z,18Z)-tetracosapentaenoyl-CoA [mitochondria]

3441. Fatty Acid Intracellular Transport, Mitochondrial
   (9Z,12Z,15Z,18Z,21Z)-tetracosapentaenoyl-CoA [cytosol] <-> (9Z,12Z,15Z,18Z,21Z)-tetracosapentaenoyl-CoA [mitochondria]

3442. Transport of 3, 4-Dihydroxyphenylethanol via Passive Diffusion
   3,4-Dihydroxyphenylethanol [extracellular] <-> 3,4-Dihydroxyphenylethanol [cytosol]

3443. Galactocerebroside Intracellular Transport
   D-galactosyl-N-acylsphingosine [cytosol] -> D-galactosyl-N-acylsphingosine [endoplasmic reticulum] Closed in the default model.

3444. Galactocerebroside Intracellular Transport
   D-galactosyl-N-acylsphingosine [cytosol] -> D-galactosyl-N-acylsphingosine [nucleus] Closed in the default model.

3445. Ceramide Transport Protei
   ceramide pool [cytosol] -> ceramide pool [nucleus] Closed in the default model.

3446. Transport of Gd1A
   GD1a [Golgi apparatus] -> GD1a [cytosol] Closed in the default model.

3447. ADP/ATP Transporter, Golgi
   ADP [Golgi apparatus] + ATP [cytosol] -> ADP [cytosol] + ATP [Golgi apparatus] Closed in the default model.

3448. Transport of Gd1B
   GD1b [cytosol] <-> GD1b [lysosome]

3449. Adenosine 3', 5'-Bisphosphate Lysosome Transport
   PAP [lysosome] -> PAP [cytosol]

3450. Glucuronidated bile acid excretion (CA-24G)
   ATP [cytosol] + H2O [cytosol] + Cholic acid-24glucuronide, CA-24G [cytosol] -> ADP [cytosol] + H+ [cytosol] + Pi [cytosol] + Cholic acid-24glucuronide, CA-24G [extracellular]
   Genes: ABCC2 or ABCC3 or ABCG2
   Evidence: PMID 10529008, 25210150 Closed in the default model.

3451. Glucuronidated Compound Transport (CA-24G)
   Cholic acid-24glucuronide, CA-24G [cytosol] -> Cholic acid-24glucuronide, CA-24G [endoplasmic reticulum] Closed in the default model.

3452. Glucuronidated bile acid excretion (CDCA-24G)
   ATP [cytosol] + H2O [cytosol] + Chenodeoxycholic acid-24glucuronide, CDCA-24G [cytosol] -> ADP [cytosol] + H+ [cytosol] + Pi [cytosol] + Chenodeoxycholic acid-24glucuronide, CDCA-24G [extracellular]
   Genes: ABCC2 or ABCB11 or ABCC3 or ABCG2
   Evidence: PMID 10529008, 25210150

3453. Glucuronidated Compound Transport (CDCA-24G)
   Chenodeoxycholic acid-24glucuronide, CDCA-24G [cytosol] <-> Chenodeoxycholic acid-24glucuronide, CDCA-24G [endoplasmic reticulum]

3454. Glucuronidated bile acid excretion (CDCA-3G)
   ATP [cytosol] + H2O [cytosol] + Chenodeoxycholic acid-3glucuronide, CDCA-3G [cytosol] -> ADP [cytosol] + H+ [cytosol] + Pi [cytosol] + Chenodeoxycholic acid-3glucuronide, CDCA-3G [extracellular]
   Genes: ABCC2 or ABCB11 or ABCC3 or ABCG2
   Evidence: PMID 10529008, 25210150 Closed in the default model.

3455. Glucuronidated Compound Transport (CDCA-3G)
   Chenodeoxycholic acid-3glucuronide, CDCA-3G [cytosol] -> Chenodeoxycholic acid-3glucuronide, CDCA-3G [endoplasmic reticulum] Closed in the default model.

3456. Glucuronidated bile acid excretion (DCA-24g)
   ATP [cytosol] + H2O [cytosol] + Deoxycholic acid-24glucuronide, CDA-24G [cytosol] -> ADP [cytosol] + H+ [cytosol] + Pi [cytosol] + Deoxycholic acid-24glucuronide, CDA-24G [extracellular]
   Genes: ABCC2 or ABCB11 or ABCC3 or ABCG2
   Evidence: PMID 10529008, 25210150 Closed in the default model.

3457. Glucuronidated Compound Transport (DCA-24g)
   Deoxycholic acid-24glucuronide, CDA-24G [cytosol] -> Deoxycholic acid-24glucuronide, CDA-24G [endoplasmic reticulum] Closed in the default model.

3458. Glucuronidated bile acid excretion (DCA-3G)
   ATP [cytosol] + H2O [cytosol] + Deoxycholic acid-3glucuronide, CDA-3G [cytosol] -> ADP [cytosol] + H+ [cytosol] + Pi [cytosol] + Deoxycholic acid-3glucuronide, CDA-3G [extracellular]
   Genes: ABCC2 or ABCB11 or ABCC3 or ABCG2
   Evidence: PMID 10529008, 25210150 Closed in the default model.

3459. Glucuronidated Compound Transport (DCA-3G)
   Deoxycholic acid-3glucuronide, CDA-3G [cytosol] -> Deoxycholic acid-3glucuronide, CDA-3G [endoplasmic reticulum] Closed in the default model.

3460. Glucuronidated bile acid excretion (HCA-24G)
   ATP [cytosol] + H2O [cytosol] + Hyocholic acid-24glucuronide, HCA-24G [cytosol] -> ADP [cytosol] + H+ [cytosol] + Pi [cytosol] + Hyocholic acid-24glucuronide, HCA-24G [extracellular]
   Genes: ABCC2 or ABCB11 or ABCC3 or ABCG2
   Evidence: PMID 10529008, 25210150 Closed in the default model.

3461. Glucuronidated Compound Transport (HCA-24G)
   Hyocholic acid-24glucuronide, HCA-24G [cytosol] -> Hyocholic acid-24glucuronide, HCA-24G [endoplasmic reticulum] Closed in the default model.

3462. Glucuronidated bile acid excretion (HCA-6G)
   ATP [cytosol] + H2O [cytosol] + Hyocholic acid-6glucuronide, HCA-6G [cytosol] -> ADP [cytosol] + H+ [cytosol] + Pi [cytosol] + Hyocholic acid-6glucuronide, HCA-6G [extracellular]
   Genes: ABCC2 or ABCB11 or ABCC3 or ABCG2
   Evidence: PMID 10529008, 25210150 Closed in the default model.

3463. Glucuronidated Compound Transport (HCA-6G)
   Hyocholic acid-6glucuronide, HCA-6G [cytosol] -> Hyocholic acid-6glucuronide, HCA-6G [endoplasmic reticulum] Closed in the default model.

3464. Glucuronidated bile acid excretion (HDCA-24G)
   ATP [cytosol] + H2O [cytosol] + Hyodeoxycholic acid-24glucuronide, HDCA-24G [cytosol] -> ADP [cytosol] + H+ [cytosol] + Pi [cytosol] + Hyodeoxycholic acid-24glucuronide, HDCA-24G [extracellular]
   Genes: ABCC2 or ABCB11 or ABCC3 or ABCG2
   Evidence: PMID 10529008, 25210150

3465. Glucuronidated Compound Transport (HDCA-24G)
   Hyodeoxycholic acid-24glucuronide, HDCA-24G [cytosol] <-> Hyodeoxycholic acid-24glucuronide, HDCA-24G [endoplasmic reticulum]

3466. Glucuronidated bile acid excretion (HDCA-6G)
   ATP [cytosol] + H2O [cytosol] + Hyodeoxycholic acid-6glucuronide, HDCA-6G [cytosol] -> ADP [cytosol] + H+ [cytosol] + Pi [cytosol] + Hyodeoxycholic acid-6glucuronide, HDCA-6G [extracellular]
   Genes: ABCC2 or ABCB11 or ABCC3 or ABCG2
   Evidence: PMID 10529008, 25210150 Closed in the default model.

3467. Glucuronidated Compound Transport (HDCA-6G)
   Hyodeoxycholic acid-6glucuronide, HDCA-6G [cytosol] -> Hyodeoxycholic acid-6glucuronide, HDCA-6G [endoplasmic reticulum] Closed in the default model.

3468. Glucuronidated bile acid excretion (LCA-24G)
   ATP [cytosol] + H2O [cytosol] + Lithocholic acid-24glucuronide, CDCA-24G [cytosol] -> ADP [cytosol] + H+ [cytosol] + Pi [cytosol] + Lithocholic acid-24glucuronide, CDCA-24G [extracellular]
   Genes: ABCC2 or ABCB11 or ABCC3 or ABCG2
   Evidence: PMID 10529008, 25210150 Closed in the default model.

3469. Glucuronidated Compound Transport (LCA-24G)
   Lithocholic acid-24glucuronide, CDCA-24G [cytosol] -> Lithocholic acid-24glucuronide, CDCA-24G [endoplasmic reticulum] Closed in the default model.

3470. Glucuronidated bile acid excretion (LCA-3G)
   ATP [cytosol] + H2O [cytosol] + Lithocholic acid-3glucuronide, CDCA-3G [cytosol] -> ADP [cytosol] + H+ [cytosol] + Pi [cytosol] + Lithocholic acid-3glucuronide, CDCA-3G [extracellular]
   Genes: ABCC2 or ABCB11 or ABCC3 or ABCG2
   Evidence: PMID 10529008, 25210150 Closed in the default model.

3471. Glucuronidated Compound Transport (LCA-3G)
   Lithocholic acid-3glucuronide, CDCA-3G [cytosol] -> Lithocholic acid-3glucuronide, CDCA-3G [endoplasmic reticulum] Closed in the default model.

3472. Bile salt transport (hyodeoxycholic acid)
   hyodeoxycholate [cytosol] <-> hyodeoxycholate [endoplasmic reticulum]
   Evidence: PMID 15975683

3473. 1A25HVITD2tm
   1-alpha,25-dihydroxyvitamin D2 [mitochondria] <-> 1-alpha,25-dihydroxyvitamin D2 [cytosol]

3474. 1A25HVITD2t
   1-alpha,25-dihydroxyvitamin D2 [cytosol] <-> 1-alpha,25-dihydroxyvitamin D2 [extracellular]

3475. Htmi
   H+ [inner mitochondria] -> H+ [mitochondria]
   Genes: SLC25A14 or UCP1 or SLC25A27 or UCP3 or UCP2 Closed in the default model.

3476. MAR10023
   biomass [cytosol] -> biomass [extracellular]

3477. acyl-CoA pool transport (Cytosol to Peroxisome)
   acyl-CoA pool [cytosol] <-> acyl-CoA pool [peroxisome]

3478. TAG-chylomicron pool transport (Cytosol to Extracellular)
   TAG-chylomicron pool [cytosol] -> TAG-chylomicron pool [extracellular]

3479. TAG-chylomicron pool transport (Cytosol to Lysosome)
   TAG-chylomicron pool [cytosol] <-> TAG-chylomicron pool [lysosome]

3480. 1,2-diacylglycerol-LD-PC pool transport(Cytosol to Golgi apparatus)
   1,2-diacylglycerol-LD-PC pool [cytosol] <-> 1,2-diacylglycerol-LD-PC pool [Golgi apparatus]

3481. 1,2-diacylglycerol-LD-PC pool transport(Cytosol to Nucleus)
   1,2-diacylglycerol-LD-PC pool [cytosol] <-> 1,2-diacylglycerol-LD-PC pool [nucleus]

3482. 1,2-diacylglycerol-LD-PC pool transport(Cytosol to Extracellular)
   1,2-diacylglycerol-LD-PC pool [cytosol] -> 1,2-diacylglycerol-LD-PC pool [extracellular] Closed in the default model.

3483. 1,2-diacylglycerol-LD-PI pool transport(Cytosol to Extracellular)
   1,2-diacylglycerol-LD-PI pool [cytosol] <-> 1,2-diacylglycerol-LD-PI pool [nucleus]

3484. CDP-diacylglycerol-CL pool transport(Cytosol to Mitochondria)
   CDP-diacylglycerol-CL pool [cytosol] <-> CDP-diacylglycerol-CL pool [mitochondria]

3485. fatty acid-chylomicron pool transport(Cytosol to Extracellular)
   fatty acid-chylomicron pool [cytosol] -> fatty acid-chylomicron pool [extracellular]

3486. fatty acid-VLDL pool transport(Cytosol to Extracellular)
   fatty acid-VLDL pool [cytosol] -> fatty acid-VLDL pool [extracellular]

3487. phosphatidate-LD-PI pool transport(Cytosol to Mitochondria)
   phosphatidate-LD-PI pool [cytosol] -> phosphatidate-LD-PI pool [mitochondria] Closed in the default model.

3488. phosphatidate-LD-PI pool transport(Cytosol to Endoplasmic reticulum)
   phosphatidate-LD-PI pool [cytosol] <-> phosphatidate-LD-PI pool [endoplasmic reticulum]

3489. protein transport (Cytosol to Endoplasmic reticulum)
   [protein] [cytosol] <-> [protein] [endoplasmic reticulum]

3490. N-formyl-L-glutamate transport (Cytosol to Extracellular)
   N-formyl-L-glutamate [cytosol] -> N-formyl-L-glutamate [extracellular] Closed in the default model.

3491. MAR10100
   ATP [cytosol] + H2O [cytosol] + taurodehydrocholic acid [cytosol] -> ADP [cytosol] + H+ [cytosol] + Pi [cytosol] + taurodehydrocholic acid [extracellular]
   Genes: ABCB11 or ABCC3
   Evidence: PMID 17404808, 19498215

3492. MAR10101
   ATP [cytosol] + H2O [cytosol] + taurohyocholic acid [cytosol] -> ADP [cytosol] + H+ [cytosol] + Pi [cytosol] + taurohyocholic acid [extracellular]
   Genes: ABCB11 or ABCC3
   Evidence: PMID 17404808, 19498215

3493. MAR10102
   ATP [cytosol] + H2O [cytosol] + glycohyocholic acid [cytosol] -> ADP [cytosol] + H+ [cytosol] + Pi [cytosol] + glycohyocholic acid [extracellular]
   Genes: ABCB11 or ABCC3
   Evidence: PMID 17404808, 19498215

3494. MAR10109
   ATP [cytosol] + H2O [cytosol] + glycodehydrocholic acid [cytosol] -> ADP [cytosol] + H+ [cytosol] + Pi [cytosol] + glycodehydrocholic acid [extracellular]
   Genes: ABCB11 or ABCC3
   Evidence: PMID 17404808, 19498215

3495. MAR10117
   ATP [cytosol] + H2O [cytosol] + tauro-omega-muricholic acid [cytosol] -> ADP [cytosol] + H+ [cytosol] + Pi [cytosol] + tauro-omega-muricholic acid [extracellular]
   Genes: ABCB11 or ABCC3
   Evidence: PMID 17404808, 19498215

3496. MAR10126
   ATP [cytosol] + H2O [cytosol] + glycohyodeoxycholic acid [cytosol] -> ADP [cytosol] + H+ [cytosol] + Pi [cytosol] + glycohyodeoxycholic acid [extracellular]
   Genes: ABCB11 or ABCC3
   Evidence: PMID 17404808, 19498215

3497. MAR00025
   activation-ppara [nucleus] -> activation-ppara [cytosol]
   Genes: ME1 or TRIB3 or SULT2A1 or HMGCS1 or G0S2 or SLC27A1 or GLIPR1 or RGL1 or TNFRSF21 or TIAM2 or PLIN2 or NPAS2 or TXNRD1
   Evidence: PMID 12505311, 14999402, 19710929, 17604218, 16476485, 18288277, 16503871, 10529898, 11330046 Closed in the default model.

3498. MAR00030
   activation-ppara [cytosol] -> activation-ppara [nucleus]
   Genes: PDK4 or ABCB4 or FAS or SREBF1 or SCD or PLTP or SULT2A1 or CBX1 or CPT1A or APOA5 or EHHADH or ACADM or APOA1 or SLC27A1 or HMGCS2 or FADS2 or CD36 or MTTP or PLIN2 or FADS1 or ACSL1 or UGT2B4 or CPT2 or APOA2 or ACOX1 or FABP1 or ABCA1 or PLIN1 or PEX11A or SLC27A4 or GPD1 or ANGPTL4 or FASN or LPL or CIDEA or PNPLA2 or DGAT1 or PDIA2 or CYP4A11 or ACACA
   Evidence: PMID 12505311, 14999402, 19710929, 17604218, 16476485, 18288277, 16503871, 10529898, 11330046 Closed in the default model.

3499. MAR01592
   7alpha,12alpha-dihydroxycholest-4-en-3-one [endoplasmic reticulum] + ATP [endoplasmic reticulum] + H2O [endoplasmic reticulum] -> 7alpha,12alpha-dihydroxycholest-4-en-3-one [cytosol] + ADP [endoplasmic reticulum] + H+ [endoplasmic reticulum] + Pi [endoplasmic reticulum]
   Evidence: PMID 12543708 Closed in the default model.

3500. MAR01593
   7alpha,12alpha-dihydroxycholest-4-en-3-one [cytosol] <-> 7alpha,12alpha-dihydroxycholest-4-en-3-one [endoplasmic reticulum]
   Evidence: PMID 12543708

3501. Transport of 7Alpha, 12Alpha-Dihydroxycholest-4-En-3-One, Active Transport
   7alpha,12alpha-dihydroxycholest-4-en-3-one [cytosol] + ATP [cytosol] + H2O [cytosol] -> ADP [cytosol] + H+ [cytosol] + Pi [cytosol] + 7alpha,12alpha-dihydroxycholest-4-en-3-one [extracellular]
   Genes: ABCB11 or ABCC3 or ABCC11
   Evidence: PMID 19498215

3502. MAR09581
   guanidine [cytosol] -> guanidine [extracellular]
   Genes: SLC22A3 or SLC22A1 Closed in the default model.

3503. MAR09582
   guanidine [extracellular] + H+ [extracellular] -> guanidine [cytosol] + H+ [cytosol]
   Genes: SLC47A1 or SLC47A2 Closed in the default model.

3504. MAR09583
   metformin [cytosol] -> metformin [extracellular]
   Genes: SLC22A2 or SLC22A1 Closed in the default model.

3505. MAR09584
   H+ [extracellular] + metformin [extracellular] -> H+ [cytosol] + metformin [cytosol]
   Genes: SLC47A1 or SLC47A2 Closed in the default model.

3506. MAR00018
   cholesterol [cytosol] <-> cholesterol [extracellular]
   Genes: NPC1L1

3507. MAR00019
   cholesterol-ester pool [extracellular] -> cholesterol-ester pool [lysosome]
   Genes: SCARB1 Closed in the default model.

3508. MAR03597
   cholesterol-ester pool [lysosome] -> cholesterol-ester pool [endoplasmic reticulum]

3509. MAR00020
   cholesterol-ester pool [cytosol] <-> cholesterol-ester pool [endoplasmic reticulum]

3510. MAR00444
   glycerol [cytosol] -> glycerol [extracellular]
   Genes: AQP7 or AQP3 or AQP7B
   Evidence: PMID 9124577 Closed in the default model.

3511. Water And Glycerol Transport by Aqp
   glycerol [extracellular] + H2O [extracellular] -> glycerol [cytosol] + H2O [cytosol]
   Genes: AQP9 or AQP10 or AQP7 or AQP3 Closed in the default model.

3512. MAR00446
   glycerol [cytosol] -> glycerol [mitochondria]
   Evidence: PMID 9124577 Closed in the default model.

3513. MAR00469
   ATP [cytosol] + H2O [cytosol] + PE-LD pool [cytosol] -> ADP [cytosol] + H+ [cytosol] + PE-LD pool [extracellular] + Pi [cytosol]
   Evidence: PMID 12663868, 16622704, 17404808 Closed in the default model.

3514. Phosphatidylethanolamine Flippase, EC 3.6.3.1
   ATP [cytosol] + H2O [cytosol] + PE-LD pool [extracellular] -> ADP [cytosol] + H+ [cytosol] + PE-LD pool [cytosol] + Pi [cytosol]
   Genes: ABCB4 or ATP8A1 or ATP10A
   Evidence: PMID 10198212, 10856717, 11353404 Closed in the default model.

3515. MAR08528
   PE-LD pool [cytosol] <-> PE-LD pool [mitochondria]

3516. MAR00464
   PE-LD pool [cytosol] -> PE-LD pool [endoplasmic reticulum] Closed in the default model.

3517. Phosphatidylethanolamine Flippase, EC 3.6.3.1
   ATP [cytosol] + H2O [cytosol] + PE-LD pool [cytosol] -> ADP [cytosol] + H+ [cytosol] + PE-LD pool [mitochondria] + Pi [cytosol]
   Genes: ATP8A1 or ATP10A
   Evidence: PMID 10198212, 10856717, 11353404

3518. Phosphatidylethanolamine Transport, EC 2.3.1.12
   PE-LD pool [extracellular] -> PE-LD pool [cytosol]
   Evidence: PMID 11591435, 12814641, 15599942, 1679347, 7487879, 8188243 Closed in the default model.

3519. MAR01910
   ATP [endoplasmic reticulum] + cholesterol [endoplasmic reticulum] + H2O [endoplasmic reticulum] -> ADP [endoplasmic reticulum] + cholesterol [cytosol] + H+ [endoplasmic reticulum] + Pi [endoplasmic reticulum]
   Evidence: PMID 15209530 Closed in the default model.

3520. MAR01911
   ATP [cytosol] + cholesterol [cytosol] + H2O [cytosol] -> ADP [cytosol] + cholesterol [extracellular] + H+ [cytosol] + Pi [cytosol]
   Genes: (ABCG5 and ABCG8) or ABCA1 or ABCG1
   Evidence: PMID 12663868, 16622704, 17404808 Closed in the default model.

3521. MAR01919, EC 2.8.2.2
   cholesterol + PAPS -> cholesterol-sulfate + H+ + PAP  (cytosol)
   Genes: SULT2B1 or SULT1A3

3522. MAR07949
   cholesterol-sulfate [cytosol] <-> cholesterol-sulfate [endoplasmic reticulum]

3523. Transport of Cholesterol Sulfate, Extracellular Space, within Lipoproteins
   cholesterol-sulfate [cytosol] -> cholesterol-sulfate [extracellular]
   Evidence: PMID 10998465

3524. MAR01915
   cholesterol [cytosol] -> cholesterol [mitochondria] Closed in the default model.

3525. MAR05046
   cholesterol [lysosome] <-> cholesterol [mitochondria]
   Genes: STARD3

3526. MAR01917
   cholesterol [cytosol] <-> cholesterol [lysosome]
   Genes: HDLBP or NPC1

3527. MAR05045
   cholesterol [lysosome] <-> cholesterol [endoplasmic reticulum]

3528. Cholesterol Intracellular Transport
   cholesterol [endoplasmic reticulum] -> cholesterol [mitochondria]
   Evidence: PMID 12370263, 12770731 Closed in the default model.

3529. ATP-Binding Cassette (ABC) Tcdb:3.A.1.204.5
   ATP [endoplasmic reticulum] + cholesterol [endoplasmic reticulum] + H2O [endoplasmic reticulum] -> ADP [endoplasmic reticulum] + cholesterol [extracellular] + H+ [endoplasmic reticulum] + Pi [endoplasmic reticulum]
   Genes: ABCG5 and ABCG8
   Evidence: PMID 15209530 Closed in the default model.

3530. MAR01916
   cholesterol [cytosol] <-> cholesterol [Golgi apparatus]
   Genes: HDLBP or NPC1

3531. MAR08661
   ATP [cytosol] + cholesterol [Golgi apparatus] + H2O [cytosol] -> ADP [cytosol] + cholesterol [cytosol] + H+ [cytosol] + Pi [cytosol]
   Genes: ABCA1

3532. MAR01530
   cholesterol [cytosol] -> cholesterol [endoplasmic reticulum] Closed in the default model.

3533. MAR04321
   fructose [cytosol] <-> fructose [extracellular]
   Genes: SLC2A9 or SLC2A11 or SLC2A8 or SLC2A5 or SLC2A2 or SLC2A7
   Evidence: PMID 12750891

3534. MAR08872
   fructose [extracellular] + Na+ [extracellular] -> fructose [cytosol] + Na+ [cytosol]
   Genes: SLC5A9 Closed in the default model.

3535. MAR04844, EC 2.3.1.85
   adenosine [cytosol] + inosine [extracellular] <-> adenosine [extracellular] + inosine [cytosol]
   Genes: FASN
   Evidence: PMID 1550832, 8438778

3536. MAR04845
   adenosine [extracellular] + Na+ [extracellular] -> adenosine [cytosol] + Na+ [cytosol]
   Genes: SLC28A2 or SLC28A1 or SLC28A3
   Evidence: PMID 12856181, 10772724 Closed in the default model.

3537. MAR05032
   adenosine [cytosol] -> adenosine [extracellular]
   Genes: SLC29A1 or SLC29A4 or SLC29A2
   Evidence: PMID 12838422, 12006583, 14747464, 16595656, 17187757, 17279066, 7479738 Closed in the default model.

3538. MAR06355
   adenosine [extracellular] + 2 Na+ [extracellular] -> adenosine [cytosol] + 2 Na+ [cytosol]
   Genes: SLC28A3
   Evidence: PMID 12856181 Closed in the default model.

3539. MAR05031
   adenosine [cytosol] <-> adenosine [mitochondria]
   Genes: SLC29A1
   Evidence: PMID 12838422, 12006583, 14747464, 16595656, 17187757, 17279066, 7479738

3540. MAR07714
   adenosine [cytosol] -> adenosine [lysosome]
   Genes: SLC29A3 Closed in the default model.

3541. Adenosine Transport Cnt3
   adenosine [extracellular] + H+ [extracellular] -> adenosine [cytosol] + H+ [cytosol]
   Genes: SLC29A4 or SLC28A3 Closed in the default model.

3542. MAR05042
   inosine [cytosol] <-> inosine [extracellular]
   Genes: SLC29A1 or SLC29A2
   Evidence: PMID 12838422, 12006583, 14747464, 16595656, 17187757, 17279066, 7479738

3543. MAR06353
   inosine [extracellular] + Na+ [extracellular] -> inosine [cytosol] + Na+ [cytosol]
   Genes: SLC28A2 or SLC28A3
   Evidence: PMID 12856181, 10772724 Closed in the default model.

3544. MAR06357
   inosine [extracellular] + 2 Na+ [extracellular] -> inosine [cytosol] + 2 Na+ [cytosol]
   Genes: SLC28A3
   Evidence: PMID 12856181 Closed in the default model.

3545. Inosine Transport in via Proton Symport, Reversible
   H+ [extracellular] + inosine [extracellular] -> H+ [cytosol] + inosine [cytosol]
   Genes: SLC28A3 Closed in the default model.

3546. MAR04861
   inositol [cytosol] <-> inositol [extracellular]
   Genes: SLC2A13
   Evidence: PMID 10785372, 1313850, 1992775, 3085711, 7822436, 8240303

3547. MAR08911
   inositol [extracellular] + Na+ [extracellular] -> inositol [cytosol] + Na+ [cytosol]
   Genes: SLC5A3

3548. MAR04860
   inositol [cytosol] -> inositol [endoplasmic reticulum]
   Evidence: PMID 10785372, 1313850, 1992775, 3085711, 7822436, 8240303 Closed in the default model.

3549. MAR08912
   inositol [extracellular] + 2 Na+ [extracellular] -> inositol [cytosol] + 2 Na+ [cytosol]
   Genes: SLC5A11 or SLC5A3

3550. MAR09611
   H+ [extracellular] + inositol [extracellular] -> H+ [cytosol] + inositol [cytosol]
   Genes: SLC2A13 Closed in the default model.

3551. MAR04958
   ribose [cytosol] <-> ribose [extracellular]
   Evidence: PMID 15234337

3552. Ribose Transport in via Proton Symporter
   H+ [extracellular] + ribose [extracellular] -> H+ [cytosol] + ribose [cytosol]
   Evidence: PMID 15234337 Closed in the default model.

3553. MAR04983
   Na+ [extracellular] + thymidine [extracellular] -> Na+ [cytosol] + thymidine [cytosol]
   Genes: SLC28A1
   Evidence: PMID 12856181, 10772724 Closed in the default model.

3554. MAR05034
   thymidine [cytosol] <-> thymidine [extracellular]
   Genes: SLC29A1 or SLC29A2
   Evidence: PMID 12838422, 12006583, 14747464, 16595656, 17187757, 17279066, 7479738

3555. MAR06356
   2 Na+ [extracellular] + thymidine [extracellular] -> 2 Na+ [cytosol] + thymidine [cytosol]
   Genes: SLC28A3
   Evidence: PMID 12856181 Closed in the default model.

3556. MAR05033
   thymidine [cytosol] <-> thymidine [mitochondria]
   Genes: SLC29A1
   Evidence: PMID 12838422, 12006583, 14747464, 16595656, 17187757, 17279066, 7479738

3557. MAR07726
   thymidine [cytosol] -> thymidine [lysosome]
   Genes: SLC29A3 Closed in the default model.

3558. Thymidine Transport in via Proton Symport Reversible
   H+ [extracellular] + thymidine [extracellular] -> H+ [cytosol] + thymidine [cytosol]
   Genes: SLC28A3 Closed in the default model.

3559. MAR04989
   nicotinate [cytosol] <-> nicotinate [extracellular]
   Evidence: PMID 17928533

3560. Transport of Nicotinate
   H+ [extracellular] + nicotinate [extracellular] -> H+ [cytosol] + nicotinate [cytosol]
   Genes: SLC22A13
   Evidence: PMID 18411268, 15728713 Closed in the default model.

3561. Nicotinate Transport by Smct1
   Na+ [extracellular] + nicotinate [extracellular] -> Na+ [cytosol] + nicotinate [cytosol]
   Genes: SLC5A8 Closed in the default model.

3562. MAR04992
   creatine [cytosol] <-> creatine [extracellular]
   Genes: SLC6A8
   Evidence: PMID 11165387, 12110547, 12145274, 15918910, 3896131, 9386672

3563. MAR08429
   creatine [extracellular] + 2 Na+ [extracellular] -> creatine [cytosol] + 2 Na+ [cytosol]
   Genes: SLC6A8

3564. MAR08428
   creatine [cytosol] -> creatine [mitochondria] Closed in the default model.

3565. MAR05003
   cytidine [cytosol] <-> cytidine [extracellular]
   Genes: SLC29A1 or SLC29A2
   Evidence: PMID 12838422, 12006583, 14747464, 16595656, 17187757, 17279066, 7479738

3566. MAR05038
   cytidine [extracellular] + Na+ [extracellular] -> cytidine [cytosol] + Na+ [cytosol]
   Genes: SLC28A1
   Evidence: PMID 12856181, 10772724 Closed in the default model.

3567. MAR07723
   cytidine [cytosol] <-> cytidine [mitochondria]
   Genes: SLC29A1

3568. MAR08447
   cytidine [cytosol] -> cytidine [nucleus] Closed in the default model.

3569. MAR07722
   cytidine [cytosol] -> cytidine [lysosome]
   Genes: SLC29A3 Closed in the default model.

3570. MAR06361
   cytidine [extracellular] + 2 Na+ [extracellular] -> cytidine [cytosol] + 2 Na+ [cytosol]
   Genes: SLC28A3
   Evidence: PMID 12856181 Closed in the default model.

3571. Cytidine Transport in via Proton Symport, Reversible
   cytidine [extracellular] + H+ [extracellular] -> cytidine [cytosol] + H+ [cytosol]
   Genes: SLC28A3 Closed in the default model.